MetaCyc:vitamin E biosynthesis (tocopherols) in an organism or community that the file does not name
Subsystem of Model Exported from COBRA Toolbox (emilpaulitz/PCM), a genome-scale metabolic model of an organism or community that the file does not name. It holds 12 reactions and 5 genes.

reaction | equation | compartment | EC | gene rule | PMID
4-hydroxyphenylpyruvate:oxygen oxidoreductase (hydroxylating,decarboxylating); 1.13.11.27 | O2, oxygen + 3-(4-Hydroxyphenyl)pyruvate + 7.53333 prot_P93836 → Homogentisate + CO2, carbon dioxide | chloroplast | 1.13.11.27 | At1g06570 | -
phytyl-diphosphate:homogentisate phytyltransferase (decarboxylating) | Homogentisate + [PR010401] Phytyl_diphosphate + 5.83112 prot_Q8VWJ1 → Diphosphate, Pyrophosphate + 2-Methyl-6-phytylquinol + CO2, carbon dioxide | chloroplast | 2.5.1.115 | At2g18950 | -
S-adenosyl-L-methionine:2-methyl-6-phytyl-1,4-benzoquinol C3-methyltransferase | 2-Methyl-6-phytylquinol + S-Adenosylmethionine + 0.150496 prot_Q9LY74 → H+, proton + 2,3-Dimethyl-5-phytylquinol + Adenosylhomocysteine | chloroplast | 2.1.1.295 | At3g63410 | -
S-adenosyl-L-methionine:2-methyl-6-phytyl-1,4-benzoquinol C3-methyltransferase (reversible) | H+, proton + 2,3-Dimethyl-5-phytylquinol + Adenosylhomocysteine + 0.194986 prot_Q9LY74 → 2-Methyl-6-phytylquinol + S-Adenosylmethionine | chloroplast | 2.1.1.295 | At3g63410 | -
delta-tocopherol lyase (decyclizing) | 2-Methyl-6-phytylquinol + 0.625611 prot_Q94FY7 → delta-Tocopherol | chloroplast | 5.5.1.24 | At4g32770 | -
delta-tocopherol lyase (decyclizing) (reversible) | delta-Tocopherol + 0.754851 prot_Q94FY7 → 2-Methyl-6-phytylquinol | chloroplast | 5.5.1.24 | At4g32770 | -
S-adenosyl-L-methionine:delta-tocopherol 5-O-methyltransferase | delta-Tocopherol + S-Adenosylmethionine + 352546 prot_Q9ZSK1 → H+, proton + beta-Tocopherol + Adenosylhomocysteine | chloroplast | 2.1.1.95 | At1g64970 | -
(reversible) | H+, proton + alpha-Tocopherol + Adenosylhomocysteine + 0.447731 prot_standard → beta-Tocopherol + S-Adenosylmethionine | chloroplast | - | - | -
rxn07339 | beta-Tocopherol + S-Adenosylmethionine + 0.447731 prot_standard → H+, proton + alpha-Tocopherol + Adenosylhomocysteine | chloroplast | - | - | -
S-adenosyl-L-methionine:gamma-tocopherol 5-O-methyltransferase | gamma-Tocopherol + S-Adenosylmethionine + 3525.46 prot_Q9ZSK1 → H+, proton + alpha-Tocopherol + Adenosylhomocysteine | chloroplast | 2.1.1.95 | At1g64970 | -
gamma-tocopherol lyase (decyclizing) | 2,3-Dimethyl-5-phytylquinol + 0.506237 prot_Q94FY7 → gamma-Tocopherol | chloroplast | 5.5.1.24 | At4g32770 | -
gamma-tocopherol lyase (decyclizing) (reversible) | gamma-Tocopherol + 0.677927 prot_Q94FY7 → 2,3-Dimethyl-5-phytylquinol | chloroplast | 5.5.1.24 | At4g32770 | -